One subsystem of AGORA2 Salmonella enterica subsp enterica serovar Typhimurium str D23580, a genome-scale metabolic model of Salmonella enterica subsp enterica serovar Typhimurium str D23580, version 2.01: 3 reactions and 2 genes.

- Glycodeoxycholic Acid + H2O → deoxycholic acid + Glycine + H+ in the periplasm. Glycodeoxycholate hydrolysis by bile salt hydrolase (EC 3.5.1.24), periplasmatic, no gene assigned.
- 3alpha,7alpha,12alpha,24-Tetrahydroxy-5beta-cholestanoyl-CoA + NAD+ ⇌ 3alpha,7alpha,12alpha-trihydroxy-24-oxo-5beta-cholestan-26-oyl-CoA(4-) + H+ + NADH in the cytosol. rxn03289, encoded by STMMW_RS12445 or STMMW_RS20495.
- H2O + Taurodeoxycholic acid → deoxycholic acid + Taurine in the periplasm. Taurodeoxycholate hydrolysis by bile salt hydrolase (EC 3.5.1.24), periplasmatic, no gene assigned.

Genes: STMMW_RS12445, STMMW_RS20495

Subsystem: Bile acid metabolism